A KEGG organism pathway
Organism: Exiguobacterium sp. MH3 (Prokaryotes > Bacteria > Bacilli > Exiguobacterium)
Genes are placed on KEGG's reference pathway by orthology. The organism may not use every step.

Reaction sequence 1
(1) Glycine + Lipoylprotein <=> [Protein]-S8-aminomethyldihydrolipoyllysine + CO2 (R03425, EC 1.4.4.2). Catalysed by glycine cleavage system P protein (glycine dehydrogenase) subunit 1: U719_04660; glycine cleavage system P protein (glycine dehydrogenase) subunit 2: U719_04665.
(2) [Protein]-S8-aminomethyldihydrolipoyllysine + Tetrahydrofolate <=> Dihydrolipoylprotein + 5,10-Methylenetetrahydrofolate + Ammonia (R04125, EC 2.1.2.10). Catalysed by glycine cleavage system T protein (aminomethyltransferase): U719_04655.
(3) Dihydrolipoylprotein => Lipoylprotein. Dihydrolipoylprotein + NAD+ <=> Lipoylprotein + NADH + H+ (R03815, EC 1.8.1.4). Catalysed by dihydrolipoyl dehydrogenase: U719_11275, U719_04805, U719_01965.
(4) From the substrate of step 2: Glycine + Tetrahydrofolate => Ammonia + 5,10-Methylenetetrahydrofolate. Glycine + Tetrahydrofolate + NAD+ <=> 5,10-Methylenetetrahydrofolate + Ammonia + CO2 + NADH + H+ (R01221, EC 1.4.1.27). Catalysed by glycine cleavage system P protein (glycine dehydrogenase) subunit 1: U719_04660; glycine cleavage system P protein (glycine dehydrogenase) subunit 2: U719_04665; dihydrolipoyl dehydrogenase: U719_11275, U719_04805, U719_01965; glycine cleavage system T protein (aminomethyltransferase): U719_04655; glycine cleavage system H protein: U719_12925.

Reaction sequence 2 (genes listed for only part of it)
(1) Betaine => N,N-Dimethylglycine. Reaction R13016. No gene is listed for this step.
(2) N,N-Dimethylglycine => Sarcosine. Reaction R01564 or R01565 or R13028. No gene is listed for this step.
(3) Sarcosine => Glycine. Sarcosine + H2O + Oxygen <=> Glycine + Formaldehyde + Hydrogen peroxide (R00610, EC 1.5.3.1). Catalysed by sarcosine oxidase: U719_07010.
(4) Glycine <=> L-Serine. 5,10-Methylenetetrahydrofolate + Glycine + H2O <=> Tetrahydrofolate + L-Serine (R00945, EC 2.1.2.1). Catalysed by glycine hydroxymethyltransferase: U719_14685.
(5) L-Serine => Pyruvate. L-Serine <=> Pyruvate + Ammonia (R00220, EC 4.3.1.17). Catalysed by L-serine dehydratase: U719_10795, U719_10800.

Reaction sequence 3 (genes listed for only part of it)
(1) 3-Phospho-D-glycerate <=> 3-Phosphonooxypyruvate. 3-Phospho-D-glycerate + NAD+ <=> 3-Phosphonooxypyruvate + NADH + H+ (R01513, EC 1.1.1.95). Catalysed by D-3-phosphoglycerate dehydrogenase / 2-oxoglutarate reductase: U719_09645.
(2) 3-Phosphonooxypyruvate <=> O-Phospho-L-serine. O-Phospho-L-serine + 2-Oxoglutarate <=> 3-Phosphonooxypyruvate + L-Glutamate (R04173, EC 2.6.1.52). Catalysed by phosphoserine aminotransferase: U719_09640.
(3) O-Phospho-L-serine => L-Serine. Reaction R00582. No gene is listed for this step.

Further reactions
- L-Aspartate => 4-Phospho-L-aspartate. ATP + L-Aspartate <=> ADP + 4-Phospho-L-aspartate (R00480, EC 2.7.2.4). Catalysed by aspartate kinase: U719_02550.
- 4-Phospho-L-aspartate => L-Aspartate 4-semialdehyde. L-Aspartate 4-semialdehyde + Orthophosphate + NADP+ <=> 4-Phospho-L-aspartate + NADPH + H+ (R02291, EC 1.2.1.11). Catalysed by aspartate-semialdehyde dehydrogenase: U719_02555.
- L-Cystathionine <=> L-Cysteine. L-Cystathionine + H2O <=> L-Cysteine + Ammonia + 2-Oxobutanoate (R01001, EC 4.4.1.1). Catalysed by cystathionine gamma-lyase / homocysteine desulfhydrase: U719_12900, U719_00325.
- Glycine <=> L-2-Amino-3-oxobutanoic acid. Acetyl-CoA + Glycine <=> CoA + L-2-Amino-3-oxobutanoic acid (R00371, EC 2.3.1.29). Catalysed by glycine C-acetyltransferase: U719_05390.
- Aminoacetone => Methylglyoxal. Aminoacetone + H2O + Oxygen <=> Methylglyoxal + Ammonia + Hydrogen peroxide (R02529, EC 1.4.3.4). Catalysed by monoamine oxidase: U719_08310.
- L-Threonine => L-2-Amino-3-oxobutanoic acid. L-Threonine + NAD+ <=> L-2-Amino-3-oxobutanoic acid + NADH + H+ (R01465, EC 1.1.1.103). Catalysed by threonine 3-dehydrogenase: tdh (U719_05385).
- L-Serine => Phosphatidylserine. CDP-diacylglycerol + L-Serine <=> CMP + Phosphatidylserine (R01800, EC 2.7.8.8). Catalysed by CDP-diacylglycerol---serine O-phosphatidyltransferase: U719_03930.
- L-Serine => L-Tryptophan. L-Serine + Indoleglycerol phosphate <=> L-Tryptophan + D-Glyceraldehyde 3-phosphate + H2O (R02722, EC 4.2.1.20). Catalysed by tryptophan synthase alpha chain: U719_04855; tryptophan synthase beta chain: U719_04850.
- D-Glycerate => 2-Phospho-D-glycerate. D-Glycerate + ATP <=> 2-Phospho-D-glycerate + ADP (R08572, EC 2.7.1.165). Catalysed by glycerate 2-kinase: U719_14035.
- 2-Phospho-D-glycerate <=> 3-Phospho-D-glycerate (R01518, EC 5.4.2.11, 5.4.2.12). Catalysed by 2,3-bisphosphoglycerate-dependent phosphoglycerate mutase: U719_02705, U719_09120, U719_16340; 2,3-bisphosphoglycerate-independent phosphoglycerate mutase: U719_13155.

Name of this pathway: Glycine, serine and threonine metabolism - Exiguobacterium sp. MH3
KEGG pathway exm00260
Class: Metabolism > Amino acid metabolism

Modules complete in this genome
- Glycine cleavage system (M00621)
